Path2Models BMID000000140975: Phenylalanine, tyrosine and tryptophan biosynthesis
Organism: Thermosynechococcus elongatus (strain BP-1)
29 reactions and 20 genes.
The model assigns no subsystems; reactions are grouped by the KEGG pathway of their KEGG reaction, so a group may be only a fragment of its pathway. Arrows are two-way because the pipeline did not curate directions.

reaction | equation | compartment | EC | gene rule | PMID
L-serine hydro-lyase [adding 1-C-(indol-3-yl)glycerol 3-phosphate; L-tryptophan and glyceraldehyde-3-phosphate-forming] | H2O + D-glyceraldehyde 3-phosphate + L-tryptophan zwitterion <=> L-serine + (1S,2R)-1-C-(indol-3-yl)glycerol 3-phosphate(2-) | intracellular | 4.2.1.20 | tll0439 or tll2475 | -
(1S,2R)-1-C-(indol-3-yl)glycerol 3-phosphate D-glyceraldehyde-3-phosphate-lyase | indole + D-glyceraldehyde 3-phosphate <=> (1S,2R)-1-C-(indol-3-yl)glycerol 3-phosphate(2-) | intracellular | 4.1.2.8, 4.2.1.20 | tll0439 | -
1-(2-Carboxyphenylamino)-1-deoxy-D-ribulose-5-phosphate carboxy-lyase(cyclizing) | H(+) + 1-(2-carboxylatophenylamino)-1-deoxy-D-ribulose 5-phosphate(3-) <=> CO(2) + H2O + (1S,2R)-1-C-(indol-3-yl)glycerol 3-phosphate(2-) | intracellular | 4.1.1.48 | tll0698 | -
prephenate hydro-lyase (decarboxylating; phenylpyruvate-forming) | H(+) + prephenate <=> CO(2) + H2O + keto-phenylpyruvate | intracellular | 1.3.1.12, 4.2.1.51, 4.2.1.91 | tlr2106 | -
L-arogenate hydro-lyase (decarboxylating; L-phenylalanine-forming) | H(+) + L-arogenate(1-) <=> CO(2) + H2O + L-phenylalanine | intracellular | 4.2.1.51, 4.2.1.91 | tlr2106 | -
L-arogenate:NADP+ oxidoreductase | CO(2) + NADPH + L-tyrosine zwitterion <=> NADP(+) + L-arogenate(1-) | intracellular | 1.3.1.43, 1.3.1.78, 1.3.1.79 | tll2435 | -
L-arogenate:NAD+ oxidoreductase | NADH(2-) + CO(2) + L-tyrosine zwitterion <=> L-arogenate(1-) + NAD(+) | intracellular | 1.3.1.43, 1.3.1.79 | tll2435 | -
L-phenylalanine:NAD+ oxidoreductase (deaminating) | H2O + NAD(+) + L-phenylalanine <=> H(+) + NADH(2-) + NH4(+) + keto-phenylpyruvate | intracellular | 1.4.1.20, 1.4.1.9 | tll2357 or tlr0281 | -
shikimate:NAD+ 3-oxidoreductase | H(+) + NADH(2-) + 3-Dehydroshikimate <=> shikimate + NAD(+) | intracellular | 1.1.1.-, 1.1.1.25, 1.1.1.282 | tll0590 | -
ATP:shikimate 3-phosphotransferase | H(+) + 3-phosphoshikimate + ADP <=> ATP + shikimate | intracellular | 2.7.1.71 | tlr0882 | -
Shikimate:NADP+ 3-oxidoreductase | H(+) + NADPH + 3-Dehydroshikimate <=> NADP(+) + shikimate | intracellular | 1.1.1.25, 1.1.1.282 | tll0590 | -
Shikimate:pyrroloquinoline-quinone 3-oxidoreductase | 3-Dehydroshikimate + pyrroloquinoline quinol(3-) <=> pyrroloquinoline quinone + shikimate | intracellular | 1.1.5.8, 1.1.99.25 | tll0590 | -
chorismate pyruvate-lyase (amino-accepting; anthranilate-forming) | H(+) + anthranilate + H2O + pyruvate <=> NH4(+) + chorismate(2-) | intracellular | 4.1.3.27 | tll1672 or tlr1471 | -
5-O-(1-Carboxyvinyl)-3-phosphoshikimate phosphate-lyase (chorismate-forming) | chorismate(2-) + phosphate <=> 5-O-(1-carboxylatovinyl)-3-phosphonatoshikimate | intracellular | 4.2.3.5 | tll0463 | -
Phosphoenolpyruvate:3-phosphoshikimate 5-O-(1-carboxyvinyl)-transferase | 3-phosphoshikimate + phosphoenolpyruvate <=> 5-O-(1-carboxylatovinyl)-3-phosphonatoshikimate + phosphate | intracellular | 2.5.1.19 | tlr0343 | -
Chorismate pyruvate-lyase (amino-accepting) | H(+) + anthranilate + pyruvate + L-glutamate <=> chorismate(2-) + L-glutamine zwitterion | intracellular | 4.1.3.27 | tll1672 or tlr1471 | -
Chorismate pyruvatemutase | chorismate(2-) <=> prephenate | intracellular | 5.4.99.5 | tll1803 | -
L-Phenylalanine:oxygen oxidoreductase (deaminating) | H2O + dioxygen + L-phenylalanine <=> NH4(+) + keto-phenylpyruvate + hydrogen peroxide | intracellular | 1.4.3.2 | tll2357 or tlr0281 | -
L-Tyrosine:oxygen oxidoreductase (deaminating) | H(+) + H2O + dioxygen + L-tyrosine zwitterion <=> H(+) + NH4(+) + 3-(4-hydroxyphenyl)pyruvate + hydrogen peroxide | intracellular | 1.4.3.2 | tll2357 or tlr0281 | -
L-tyrosine:2-oxoglutarate aminotransferase | 2-oxoglutarate + L-tyrosine zwitterion <=> 3-(4-hydroxyphenyl)pyruvate + L-glutamate | intracellular | 2.6.1.1, 2.6.1.5, 2.6.1.57, 2.6.1.9 | tll2357 or tlr0281 | -
L-tyrosine:pyruvate aminotransferase | pyruvate + L-tyrosine zwitterion <=> 3-(4-hydroxyphenyl)pyruvate + L-alanine zwitterion | intracellular | 2.6.1.58 | tll2357 or tlr0281 | -
L-phenylalanine:pyruvate aminotransferase | pyruvate + L-phenylalanine <=> keto-phenylpyruvate + L-alanine zwitterion | intracellular | 2.6.1.58 | tll2357 or tlr0281 | -
L-Phenylalanine:2-oxoglutarate aminotransferase | 2-oxoglutarate + L-phenylalanine <=> keto-phenylpyruvate + L-glutamate | intracellular | 2.6.1.1, 2.6.1.24, 2.6.1.42, 2.6.1.5, 2.6.1.57, 2.6.1.58, 2.6.1.60, 2.6.1.7, 2.6.1.9 | tlr0281 or tll2357 | -
L-serine hydro-lyase (adding indole; L-tryptophan-forming) | H2O + L-tryptophan zwitterion <=> indole + L-serine | intracellular | 4.2.1.122, 4.2.1.20 | tll2475 or tll0439 | -
Phosphoenolpyruvate:D-erythrose-4-phosphate C-(1-carboxyvinyl)transferase (phosphate hydrolysing, 2-carboxy-2-oxoethyl-forming) | H2O + D-erythrose 4-phosphate(2-) + phosphoenolpyruvate <=> 7-phospho-2-dehydro-3-deoxy-D-arabino-heptonate + phosphate | intracellular | 2.5.1.54, 4.1.2.15 | tll0358 or tll1569 | -
2-Dehydro-3-deoxy-D-arabino-heptonate 7-phosphate phosphate-lyase (cyclyzing) | (-)-3-dehydroquinate + phosphate <=> 7-phospho-2-dehydro-3-deoxy-D-arabino-heptonate | intracellular | 4.2.3.4, 4.6.1.3 | tlr0784 | -
N-(5-Phospho-D-ribosyl)anthranilate:pyrophosphate phosphoribosyl-transferase | anthranilate + 5-phosphoribosyl diphosphate <=> diphosphate(3-) + N-(5-phosphonato-beta-D-ribosyl)anthranilate | intracellular | 2.4.2.18 | tll1714 | -
N-(5-Phospho-beta-D-ribosyl)anthranilate ketol-isomerase | N-(5-phosphonato-beta-D-ribosyl)anthranilate <=> 1-(2-carboxylatophenylamino)-1-deoxy-D-ribulose 5-phosphate(3-) | intracellular | 5.3.1.24 | tll2272 | -
3-Dehydroquinate hydro-lyase | H2O + 3-Dehydroshikimate <=> (-)-3-dehydroquinate | intracellular | 4.2.1.10 | tlr0494 | -